FNEF8-bin_7 (celawson87/reverseEcology): Carotenoid biosynthesis
Organism: an organism or community that the file does not name
5 reactions and 3 genes.
The model file names no subsystems; reactions are grouped by the subsystem or pathway that their identifiers have in BiGG, VMH, KEGG or MetaCyc, so a group may be only a fragment of its pathway.

- 2 Geranylgeranyl diphosphate => PPi + H+ + Prephytoene diphosphate in the cytosol. Geranylgeranyl diphosphate geranylgeranyl diphosphate geranylgeranyltransferase (EC 2.5.1.32, 2.5.1.99), encoded by FNEF8-bin_7_CDS_4007 or FNEF8-bin_7_CDS_3381.
- Prephytoene diphosphate => PPi + H+ + 15-cis-Phytoene in the cytosol. prephytoene diphosphate geranylgeranyl diphosphate geranylgeranyltransferase (EC 2.5.1.32), encoded by FNEF8-bin_7_CDS_3381 or FNEF8-bin_7_CDS_4007.
- Prephytoene diphosphate => PPi + H+ + Phytoene in the cytosol. prephytoene diphosphate geranylgeranyl diphosphate geranylgeranyltransferase (EC 2.5.1.32), encoded by FNEF8-bin_7_CDS_3381 or FNEF8-bin_7_CDS_4007.
- Violaxanthin <=> Neoxanthin in the cytosol. violaxanthin-neoxanthin isomerase (epoxide-opening) (EC 5.3.99.9), encoded by FNEF8-bin_7_CDS_3185.
- 9'-cis-Neoxanthin <=> 9-cis-Violaxanthin in the cytosol. violaxanthin neoxanthin isomerase epoxide opening (EC 5.3.99.9), encoded by FNEF8-bin_7_CDS_3185.